Phenylalanine, tyrosine and tryptophan biosynthesis in an organism or community that the file does not name
Subsystem of Pseudomonas_SEED_model (davidarturolr/BCOM4102), a genome-scale metabolic model of an organism or community that the file does not name. It holds 21 reactions and 30 genes.
The model file names no subsystems; reactions are grouped by the subsystem or pathway that their identifiers have in BiGG, VMH, KEGG or MetaCyc, so a group may be only a fragment of its pathway.

1. ATP:shikimate 3-phosphotransferase (rxn01739_c0), EC 2.7.1.71
   ATP + Shikimate <=> ADP + H+ + 3-phosphoshikimate  (cytosol_0)
   Genes: fig|6666666.757260.peg.6021

2. Phosphoenolpyruvate 3 phosphoshikimate 5 O 1 carboxyvinyl transferase (rxn02476_c0), EC 2.5.1.19
   3-phosphoshikimate + Phosphoenolpyruvate => 5-O--1-Carboxyvinyl-3-phosphoshikimate + Phosphate  (cytosol_0)
   Genes: unknown gene

3. 5 O 1 Carboxyvinyl 3 phosphoshikimate phosphate lyase chorismate forming (rxn01255_c0), EC 4.2.3.5
   5-O--1-Carboxyvinyl-3-phosphoshikimate => Phosphate + Chorismate  (cytosol_0)
   Genes: fig|6666666.757260.peg.3772

4. Chorismate pyruvate-lyase (amino-accepting) (rxn00727_c0), EC 4.1.3.27
   L-Glutamine + Chorismate => Pyruvate + L-Glutamate + H+ + Anthranilate  (cytosol_0)
   Genes: (fig|6666666.757260.peg.4939 and fig|6666666.757260.peg.4933) or fig|6666666.757260.peg.1169

5. N 5 Phospho D ribosylanthranilate pyrophosphate phosphoribosyl transferase (rxn00791_c0), EC 2.4.2.18
   Anthranilate + PRPP => PPi + H+ + N-5-phosphoribosyl-anthranilate  (cytosol_0)
   Genes: fig|6666666.757260.peg.4932

6. N-(5-Phospho-beta-D-ribosyl)anthranilate ketol-isomerase (rxn02508_c0), EC 5.3.1.24
   N-5-phosphoribosyl-anthranilate <=> 1-(2-carboxyphenylamino)-1-deoxyribulose 5-phosphate  (cytosol_0)
   Genes: fig|6666666.757260.peg.1348

7. 1 2 Carboxyphenylamino 1 deoxy D ribulose 5 phosphate carboxy lyasecyclizing (rxn02507_c0), EC 4.1.1.48
   H+ + 1-(2-carboxyphenylamino)-1-deoxyribulose 5-phosphate => H2O + CO2 + Indoleglycerol phosphate  (cytosol_0)
   Genes: fig|6666666.757260.peg.4931

8. 1S 2R 1 C indol 3 ylglycerol 3 phosphate D glyceraldehyde 3 phosphate lyase (rxn01682_c0), EC 4.1.2.8, 4.2.1.20
   Indoleglycerol phosphate <=> Glyceraldehyde3-phosphate + indol  (cytosol_0)
   Genes: (fig|6666666.757260.peg.5595 and fig|6666666.757260.peg.5594) or (fig|6666666.757260.peg.1585 or fig|6666666.757260.peg.5303)

9. L serine hydro lyase adding indole L tryptophan forming (rxn00474_c0), EC 4.2.1.122, 4.2.1.20
   L-Serine + indol => H2O + L-Tryptophan  (cytosol_0)
   Genes: (fig|6666666.757260.peg.5594 and fig|6666666.757260.peg.5595) or (fig|6666666.757260.peg.1585 or fig|6666666.757260.peg.5303)

10. Chorismate pyruvatemutase (rxn01256_c0), EC 5.4.99.5
   Chorismate => Prephenate  (cytosol_0)
   Genes: fig|6666666.757260.peg.5956

11. Prephenate:NAD+ oxidoreductase(decarboxylating) (rxn01268_c0), EC 1.3.1.12
   NAD + Prephenate => NADH + CO2 + p-hydroxyphenylpyruvate  (cytosol_0)
   Genes: fig|6666666.757260.peg.3734

12. Prephenate:NADP+ oxidoreductase(decarboxylating) (rxn01269_c0), EC 1.3.1.13
   NADP + Prephenate => NADPH + CO2 + p-hydroxyphenylpyruvate  (cytosol_0)
   Genes: fig|6666666.757260.peg.3734

13. prephenate hydro lyase decarboxylating phenylpyruvate forming (rxn01000_c0), EC 4.2.1.51, 4.2.1.91
   H+ + Prephenate => H2O + CO2 + Phenylpyruvate  (cytosol_0)
   Genes: fig|6666666.757260.peg.800 or fig|6666666.757260.peg.3736

14. L arogenate 2 oxoglutarate aminotransferase (rxn01270_c0), EC 2.6.1.57, 2.6.1.78
   Oxaloacetate + Pretyrosine <=> L-Aspartate + Prephenate  (cytosol_0)
   Genes: fig|6666666.757260.peg.1327 or fig|6666666.757260.peg.3735 or fig|6666666.757260.peg.3932

15. chorismate pyruvate lyase amino accepting anthranilate forming (rxn00726_c0), EC 4.1.3.27
   NH3 + Chorismate => H2O + Pyruvate + H+ + Anthranilate  (cytosol_0)
   Genes: (fig|6666666.757260.peg.4933 and fig|6666666.757260.peg.4939) or fig|6666666.757260.peg.1169

16. Shikimate NADP plus 3 oxidoreductase (rxn01740_c0), EC 1.1.1.25, 1.1.1.282
   NADP + Shikimate <=> NADPH + H+ + 3-Dehydroshikimate  (cytosol_0)
   Genes: fig|6666666.757260.peg.5586 or fig|6666666.757260.peg.4713 or fig|6666666.757260.peg.3380

17. L arogenate hydro lyase decarboxylating L phenylalanine forming (rxn00490_c0), EC 4.2.1.51, 4.2.1.91
   H+ + Pretyrosine => H2O + CO2 + L-Phenylalanine  (cytosol_0)
   Genes: fig|6666666.757260.peg.800

18. Phosphoenolpyruvate D erythrose 4 phosphate C 1 carboxyvinyltransferase phosphate hydrolysing 2 carboxy 2 oxoethyl forming (rxn01332_c0), EC 2.5.1.54, 4.1.2.15
   H2O + Phosphoenolpyruvate + D-Erythrose4-phosphate => Phosphate + DAHP  (cytosol_0)
   Genes: fig|6666666.757260.peg.3673 and (fig|6666666.757260.peg.3695 or fig|6666666.757260.peg.2914) and unknown gene

19. 2 Dehydro 3 deoxy D arabino heptonate 7 phosphate phosphate lyase cyclyzing (rxn02212_c0), EC 4.2.3.4
   DAHP => Phosphate + 5-Dehydroquinate  (cytosol_0)
   Genes: fig|6666666.757260.peg.6022 or fig|6666666.757260.peg.4856

20. 3-Dehydroquinate hydro-lyase (rxn02213_c0), EC 4.2.1.10
   5-Dehydroquinate => H2O + 3-Dehydroshikimate  (cytosol_0)
   Genes: fig|6666666.757260.peg.4712 or fig|6666666.757260.peg.6252

21. Quinate pyrroloquinoline quinone 3 oxidoreductase (rxn01364_c0), EC 1.1.5.8, 1.1.99.25
   Pyrroloquinoline-quinone + Quinate => 5-Dehydroquinate + PQQH2  (cytosol_0)
   Genes: fig|6666666.757260.peg.4976